filtered-Reactions.tbl (DriesClose/Validation-PaRMMoSaHN): pyridoxal 5'-phosphate biosynthesis I
Organism: an organism or community that the file does not name
4 reactions and 3 genes.

- H2O + NAD + D-Erythrose4-phosphate ⇌ 2 H+ + NADH + 4-Phosphoerythronate in the cytosol. D-erythrose 4-phosphate:NAD+ oxidoreductase (EC 1.2.1.72), encoded by OCPOBL_03755. KEGG R01825; MetaNetX MNXR97842.
- 2-Oxoglutarate + phosphoserine ⇌ L-Glutamate + 3-Phosphonooxypyruvate in the cytosol. 3-Phosphoserine:2-oxoglutarate aminotransferase (EC 2.6.1.52), encoded by OCPOBL_04000. KEGG R04173; MetaNetX MNXR103225.
- 2-Oxoglutarate + 4-(Phosphonooxy)-threonine ⇌ L-Glutamate + 2-Oxo-3-hydroxy-4-phosphobutanoate in the cytosol. O-Phospho-4-hydroxy-L-threonine:2-oxoglutarate aminotransferase (EC 2.6.1.52), encoded by OCPOBL_04000. KEGG R05085; MetaNetX MNXR102169.
- Pyruvate + H+ + Glyceraldehyde3-phosphate → CO2 + 1-deoxy-D-xylulose5-phosphate in the cytosol. 1-Deoxy-D-xylulose-5-phosphate pyruvate-lyase (carboxylating) (EC 2.2.1.7, 4.1.3.37), encoded by OCPOBL_03605. KEGG R05636; MetaNetX MNXR97831.

Genes: OCPOBL_03755, OCPOBL_04000, OCPOBL_03605